A KEGG organism pathway
Organism: Aminobacter sp. Y103A (Prokaryotes > Bacteria > Alphaproteobacteria > Aminobacter)
Derived from the reference map by orthology, which does not show that the pathway is active here.

[Reaction sequence 1]
1. L-Glutamate => N-Acetyl-L-glutamate. Acetyl-CoA + L-Glutamate <=> CoA + N-Acetyl-L-glutamate (R00259, EC 2.3.1.1). Catalysed by glutamate N-acetyltransferase / amino-acid N-acetyltransferase: Amn_45700.
2. N-Acetyl-L-glutamate => N-Acetyl-L-glutamate 5-phosphate. ATP + N-Acetyl-L-glutamate <=> ADP + N-Acetyl-L-glutamate 5-phosphate (R02649, EC 2.7.2.8). Catalysed by acetylglutamate kinase: Amn_07970.
3. N-Acetyl-L-glutamate 5-phosphate => N-Acetyl-L-glutamate 5-semialdehyde. N-Acetyl-L-glutamate 5-semialdehyde + Orthophosphate + NADP+ <=> N-Acetyl-L-glutamate 5-phosphate + NADPH + H+ (R03443, EC 1.2.1.38). Catalysed by N-acetyl-gamma-glutamyl-phosphate reductase: Amn_24440.
4. N-Acetyl-L-glutamate 5-semialdehyde => N-Acetylornithine. N-Acetylornithine + 2-Oxoglutarate <=> N-Acetyl-L-glutamate 5-semialdehyde + L-Glutamate (R02283, EC 2.6.1.11). Catalysed by acetylornithine/N-succinyldiaminopimelate aminotransferase: Amn_09240.
5. N-Acetylornithine => L-Ornithine. N-Acetylornithine + H2O <=> Acetate + L-Ornithine (R00669, EC 3.5.1.16). Catalysed by acetylornithine deacetylase: Amn_pa00490. Alternatively: N-Acetylornithine + L-Glutamate <=> L-Ornithine + N-Acetyl-L-glutamate (R02282, EC 2.3.1.35). Catalysed by glutamate N-acetyltransferase / amino-acid N-acetyltransferase: Amn_45700.

[Reaction sequence 2]
1. Carbamoyl phosphate + L-Ornithine => L-Citrulline. Carbamoyl phosphate + L-Ornithine <=> Orthophosphate + L-Citrulline (R01398, EC 2.1.3.3). Catalysed by ornithine carbamoyltransferase: Amn_09250, Amn_32200.
2. L-Citrulline + L-Aspartate => N-(L-Arginino)succinate. ATP + L-Citrulline + L-Aspartate <=> AMP + Diphosphate + N-(L-Arginino)succinate (R01954, EC 6.3.4.5). Catalysed by argininosuccinate synthase: Amn_53960.
3. N-(L-Arginino)succinate => L-Arginine + Fumarate. N-(L-Arginino)succinate <=> Fumarate + L-Arginine (R01086, EC 4.3.2.1). Catalysed by argininosuccinate lyase: Amn_46060, Amn_pa02210.

[Reaction sequence 3 (genes listed for only part of it)]
1. Ammonia => L-Glutamine. ATP + L-Glutamate + Ammonia <=> ADP + Orthophosphate + L-Glutamine (R00253, EC 6.3.1.2). Catalysed by glutamine synthetase: Amn_14120, Amn_26870, Amn_26920, Amn_43640, Amn_44220.
2. L-Glutamine => Carbamoyl phosphate. 2 ATP + L-Glutamine + HCO3- + H2O <=> 2 ADP + Orthophosphate + L-Glutamate + Carbamoyl phosphate (R00575, EC 6.3.5.5). Catalysed by carbamoyl-phosphate synthase large subunit: Amn_38890; carbamoyl-phosphate synthase small subunit: Amn_38690.
3. Carbamoyl phosphate => L-Citrulline. Reaction R01398 (Amn_09250, Amn_32200), as in step 1 of reaction sequence 2.
4. L-Citrulline => N-(L-Arginino)succinate. Reaction R01954 (Amn_53960), as in step 2 of reaction sequence 2.
5. N-(L-Arginino)succinate => L-Arginine. Reaction R01086 (Amn_46060, Amn_pa02210), as in step 3 of reaction sequence 2.
6. L-Arginine => CO2 + Ammonia. Reaction R13308. No gene is listed for this step.

[Further reactions]
  N-Acetyl-L-citrulline => L-Citrulline. N-Acetyl-L-citrulline + H2O <=> Acetate + L-Citrulline (R09107, EC 3.5.1.16). Catalysed by acetylornithine deacetylase: Amn_pa00490.
  L-Arginine => L-Ornithine + Urea. L-Arginine + H2O <=> L-Ornithine + Urea (R00551, EC 3.5.3.1). Catalysed by arginase: Amn_53330.
  L-Glutamate <=> Ammonia. L-Glutamate + NAD+ + H2O <=> 2-Oxoglutarate + Ammonia + NADH + H+ (R00243, EC 1.4.1.2). Catalysed by glutamate dehydrogenase: Amn_50910.
  Ammonia <=> Carbamoyl phosphate. ATP + Ammonia + HCO3- <=> ADP + Carbamoyl phosphate + H2O (R00150, EC 2.7.2.2). Catalysed by carbamate kinase: Amn_32210, Amn_32300.
  L-Glutamate <=> Ammonia. L-Glutamate + NADP+ + H2O <=> 2-Oxoglutarate + Ammonia + NADPH + H+ (R00248, EC 1.4.1.4). Catalysed by glutamate dehydrogenase (NADP+): Amn_53100.
  L-Arginine <=> L-Citrulline. L-Arginine + H2O <=> L-Citrulline + Ammonia (R00552, EC 3.5.3.6). Catalysed by arginine deiminase: Amn_32190.
  L-Glutamine => Ammonia. L-Glutamine + H2O <=> L-Glutamate + Ammonia (R00256, EC 3.5.1.2, 6.3.5.5). Catalysed by glutaminase: Amn_31230; carbamoyl-phosphate synthase large subunit: Amn_38890; carbamoyl-phosphate synthase small subunit: Amn_38690; phosphoribosylformylglycinamidine synthase subunit PurQ / glutaminase: Amn_25490.
  Urea => Ammonia + HCO3-. Urea + 2 H2O <=> HCO3- + 2 Ammonia (R13420, EC 3.5.1.5). Catalysed by urease subunit alpha: Amn_03750, Amn_pa01080; urease subunit beta: Amn_03760; urease subunit gamma: Amn_03790; urease subunit gamma/beta: Amn_pa01070.
  2-Oxoglutarate => L-Glutamate. L-Aspartate + 2-Oxoglutarate <=> Oxaloacetate + L-Glutamate (R00355, EC 2.6.1.1). Catalysed by aspartate aminotransferase: Amn_01590, Amn_10690, Amn_39000, Amn_42800; aspartate aminotransferase: Amn_pa01570.

This pathway is Arginine biosynthesis - Aminobacter sp. Y103A.
KEGG pathway amis00220
Class: Metabolism > Amino acid metabolism

[Modules complete in this genome]
  Ornithine biosynthesis, glutamate => ornithine (M00028)
  Arginine biosynthesis, ornithine => arginine (M00844)
